Beta-alanine metabolism in Acidaminococcus sp BV3L6
Subsystem of AGORA2 Acidaminococcus sp BV3L6, a genome-scale metabolic model of Acidaminococcus sp BV3L6, version 2.01. It holds 4 reactions and 2 genes.

1. Aminobutyraldehyde Dehydrogenase (ABUTD), EC 1.2.1.-, 1.2.1.19, 1.2.1.3
   4-Aminobutanal + H2O + NAD+ → 4-Aminobutanoate + 2 H+ + NADH  (cytosol)
   Genes: HMPREF1246_RS08425
   Rhea 19108; KEGG R02549; MetaNetX MNXR95191

2. 4-Aminobutyraldehyde:nad[c]+ oxidoreductase (ABUTR), EC 1.2.1.3
   4-Aminobutanal + H2O + NADP+ ⇌ 4-Aminobutanoate + 2 H+ + NADPH  (cytosol)
   Genes: HMPREF1246_RS08425
   MetaNetX MNXR14923

3. Aspartate 1-Decarboxylase (ASP1DC), EC 4.1.1.11, 4.1.1.15
   L-aspartate + H+ → beta-alanine + CO2  (cytosol)
   Genes: HMPREF1246_RS08040
   Rhea 19500; KEGG R00489; MetaNetX MNXR96077

4. Beta-Aminopropion Aldehyde:NAD+ Oxidoreductase (BAMPPALDOX)
   beta-Aminopropion aldehyde + H2O + NAD+ → beta-alanine + 2 H+ + NADH  (cytosol)
   Genes: HMPREF1246_RS08425
   MetaNetX MNXR95891

Genes: HMPREF1246_RS08425, HMPREF1246_RS08040